Amino Acid Metabolism in Streptomyces albus J1074
Subsystem of ScoHomology (Salb-GEM), a genome-scale metabolic model of Streptomyces albus J1074. It holds 4 reactions and 5 genes.
The model file names no subsystems; reactions are grouped by the subsystem or pathway that their identifiers have in BiGG, VMH, KEGG or MetaCyc, so a group may be only a fragment of its pathway.

1. L-alanine dehydrogenase, EC 1.4.1.1
   L-Alanine + H2O + NAD+ <-> H+ + NADH + Ammonium + Pyruvate  (cytoplasm)
   Genes: AGI91368.1
   Note: Included by getModelFromHomology

2. (R)-citramalate synthase, EC 2.3.1.182
   Acetyl-CoA + H2O + Pyruvate -> (R)-2-Methylmalate + CoA  (cytoplasm)
   Genes: AGI87688.1
   Note: Included by getModelFromHomology

3. L-Glutamate 5-semialdehyde:NAD+ oxidoreductase, EC 1.2.1.88
   L-Glutamate 5-semialdehyde + H2O + NAD+ -> L-Glutamate + 2 H+ + NADH  (cytoplasm)
   Genes: AGI87700.1 or AGI88532.1
   Note: Included by getModelFromHomology

4. ornithine transacetylase, EC 2.3.1.35
   N2-Acetyl-L-ornithine + L-Glutamate <-> N-Acetyl-L-glutamate + Ornithine  (cytoplasm)
   Genes: AGI91582.1
   Note: Included by getModelFromHomology

Genes: AGI91368.1, AGI87688.1, AGI91582.1, AGI87700.1, AGI88532.1